One subsystem of P2_A1 (Mvgnu/glyclact), a genome-scale metabolic model of an organism or community that the file does not name: 45 reactions and 50 genes.
The model file names no subsystems; reactions are grouped by the subsystem or pathway that their identifiers have in BiGG, VMH, KEGG or MetaCyc, so a group may be only a fragment of its pathway.

reaction | equation | compartment | EC | gene rule | PMID
Acetylornithine deacetylase | N2-Acetyl-L-ornithine + H2O → Acetate + Ornithine | cytosol | 3.5.1.14, 3.5.1.16 | JBDKMCIM_01445 or JBDKMCIM_01811 or JBDKMCIM_03576 | -
Ornithine carbamoyltransferase | Carbamoyl phosphate + Ornithine ⇌ L-Citrulline + H+ + Phosphate | cytosol | 2.1.3.3 | JBDKMCIM_02809 or JBDKMCIM_02818 | -
Argininosuccinate synthase | L-Aspartate + ATP + L-Citrulline → AMP + N(omega)-(L-Arginino)succinate + H+ + Diphosphate | cytosol | 6.3.4.5 | JBDKMCIM_03579 or JBDKMCIM_04292 | -
Argininosuccinate lyase | N(omega)-(L-Arginino)succinate ⇌ L-Arginine + Fumarate | cytosol | 4.3.2.1 | JBDKMCIM_03579 or JBDKMCIM_04292 | -
Arginine decarboxylase | L-Arginine + H+ → Agmatine + CO2 | cytosol | 4.1.1.19 | JBDKMCIM_01171 | -
Agmatinase | Agmatine + H2O → Putrescine + Urea | cytosol | 3.5.3.11 | JBDKMCIM_01170 | -
Putrescine acetyltransferase | Acetyl-CoA + Putrescine → N Acetylputrescine + CoA + H+ | cytosol | 2.3.1.57 | JBDKMCIM_01404 | -
N acetylputrescine oxygen oxireductase  deaminating | N Acetylputrescine + H2O + O2 → Hydrogen peroxide + N4 Acetylaminobutanal + Ammonium | cytosol | 1.4.3.4 | JBDKMCIM_01705 | -
N4 AcetylaminobutanalNAD oxidoreductase | H2O + N4 Acetylaminobutanal + NAD+ → 4 Acetamidobutanoate + 2 H+ + NADH | cytosol | 1.2.1.3 | JBDKMCIM_01156 | -
Putrescine Transaminase | 2-Oxoglutarate + Putrescine → 4-Aminobutanal + L-Glutamate | cytosol | 2.6.1.29, 2.6.1.82 | JBDKMCIM_02223 | -
Aminobutyraldehyde dehydrogenase | 4-Aminobutanal + H2O + NAD+ → 4-Aminobutanoate + 2 H+ + NADH | cytosol | 1.2.1.-, 1.2.1.19, 1.2.1.3 | JBDKMCIM_01156 or JBDKMCIM_01793 or JBDKMCIM_03645 | -
4-aminobutyrate transaminase | 4-Aminobutanoate + 2-Oxoglutarate → L-Glutamate + Succinic semialdehyde | cytosol | 2.6.1.19 | JBDKMCIM_01277 | -
N-acetylglutamate synthase | Acetyl-CoA + L-Glutamate → N-Acetyl-L-glutamate + CoA + H+ | cytosol | 2.3.1.1 | JBDKMCIM_01051 | -
Acetylglutamate kinase | N-Acetyl-L-glutamate + ATP → N-Acetyl-L-glutamyl 5-phosphate + ADP | cytosol | 2.7.2.8 | JBDKMCIM_03578 | -
N-acetyl-g-glutamyl-phosphate reductase | N-Acetyl-L-glutamate 5-semialdehyde + NADP+ + Phosphate ⇌ N-Acetyl-L-glutamyl 5-phosphate + H+ + NADPH | cytosol | 1.2.1.38 | JBDKMCIM_03577 | -
Acetylornithine transaminase | N2-Acetyl-L-ornithine + 2-Oxoglutarate ⇌ N-Acetyl-L-glutamate 5-semialdehyde + L-Glutamate | cytosol | 2.6.1.11 | JBDKMCIM_01201 or JBDKMCIM_03337 | -
N-acetylornithine deacetylase | N-Acetyl-L-glutamate 5-semialdehyde + H2O → Acetate + L-Glutamate 5-semialdehyde | cytosol | - | JBDKMCIM_03576 | -
L-glutamate 5-semialdehyde dehydratase (spontaneous) | L-Glutamate 5-semialdehyde → 1-Pyrroline-5-carboxylate + H2O + H+ | cytosol | - | none (spontaneous) | -
1-pyrroline-5-carboxylate dehydrogenase | 1-Pyrroline-5-carboxylate + 2 H2O + NAD+ → L-Glutamate + H+ + NADH | cytosol | 1.2.1.88, 1.5.1.12 | JBDKMCIM_03048 | -
Glutamate 5-kinase | ATP + L-Glutamate → ADP + L-Glutamate 5-phosphate | cytosol | 2.7.2.11 | JBDKMCIM_00662 | -
Glutamate-5-semialdehyde dehydrogenase | L-Glutamate 5-phosphate + H+ + NADPH → L-Glutamate 5-semialdehyde + NADP+ + Phosphate | cytosol | 1.2.1.41 | JBDKMCIM_00661 | -
2-keto-4-methylthiobutyrate transamination | 2-keto-4-methylthiobutyrate + L-Glutamate → 2-Oxoglutarate + L-Methionine | cytosol | 2.6.1.5, 2.6.1.57 | JBDKMCIM_03207 | -
Succinylornithine transaminase | 2-Oxoglutarate + N2-Succinyl-L-ornithine → L-Glutamate + N2-Succinyl-L-glutamate 5-semialdehyde | cytosol | 2.6.1.81 | JBDKMCIM_01201 or JBDKMCIM_03337 | -
Succinylglutamic semialdehyde dehydrogenase | H2O + NAD+ + N2-Succinyl-L-glutamate 5-semialdehyde → 2 H+ + NADH + N2-Succinyl-L-glutamate | cytosol | 1.2.1.71 | JBDKMCIM_03339 | -
Succinylglutamate desuccinylase | H2O + N2-Succinyl-L-glutamate → L-Glutamate + Succinate | cytosol | 3.5.1.96 | JBDKMCIM_03341 | -
Pyrroline-5-carboxylate reductase | 1-Pyrroline-5-carboxylate + 2 H+ + NADPH → NADP+ + L-Proline | cytosol | 1.5.1.2 | JBDKMCIM_00614 | -
Proline dehydrogenase | FAD + L-Proline → 1-Pyrroline-5-carboxylate + FADH2 + H+ | cytosol | 1.5.-.-, 1.5.99.8 | JBDKMCIM_03048 | -
Proline dehydrogenase (q8) | L-Proline + Ubiquinone-8 → 1-Pyrroline-5-carboxylate + H+ + Ubiquinol-8 | cytosol | - | JBDKMCIM_03048 | -
Succinate-semialdehyde dehydrogenase (NAD) | H2O + NAD+ + Succinic semialdehyde → 2 H+ + NADH + Succinate | cytosol | 1.2.1.16, 1.2.1.24 | JBDKMCIM_01922 or JBDKMCIM_03635 or JBDKMCIM_04237 | -
Succinate-semialdehyde dehydrogenase (NADP) | H2O + NADP+ + Succinic semialdehyde → 2 H+ + NADPH + Succinate | cytosol | 1.2.1.16, 1.2.1.79 | JBDKMCIM_01922 or JBDKMCIM_03635 or JBDKMCIM_03645 or JBDKMCIM_04237 | -
Spermidine synthase | S-Adenosylmethioninamine + Putrescine → 5-Methylthioadenosine + H+ + Spermidine | cytosol | 2.5.1.16 | JBDKMCIM_02633 | -
Methylthioadenosine nucleosidase | 5-Methylthioadenosine + H2O → 5-Methylthio-D-ribose + Adenine | cytosol | 3.2.2.16, 3.2.2.9 | JBDKMCIM_02663 | -
5-methylthioribose kinase | 5-Methylthio-D-ribose + ATP → 5-Methylthio-5-deoxy-D-ribose 1-phosphate + ADP + H+ | cytosol | 2.7.1.100 | JBDKMCIM_01456 | -
5-methylthioribose-1-phosphate isomerase | 5-Methylthio-5-deoxy-D-ribose 1-phosphate ⇌ 5-Methylthio-5-deoxy-D-ribulose 1-phosphate | cytosol | 5.3.1.23 | JBDKMCIM_01457 | -
5-Methylthio-5-deoxy-D-ribulose 1-phosphate dehydratase | 5-Methylthio-5-deoxy-D-ribulose 1-phosphate → 2,3-diketo-5-methylthio-1-phosphopentane + H2O | cytosol | 4.2.1.109 | JBDKMCIM_01460 or JBDKMCIM_01461 | -
2,3-diketo-5-methylthio-1-phosphopentane degradation reaction | 2,3-diketo-5-methylthio-1-phosphopentane + 3 H2O + 2 NAD+ → 2-keto-4-methylthiobutyrate + Formate + 4 H+ + 2 NADH + Phosphate | cytosol | - | - | -
Glutathionylspermidine synthetase | ATP + Reduced glutathione + Spermidine → ADP + Glutathionylspermidine + H+ + Phosphate | cytosol | 6.3.1.8, 6.3.1.9 | JBDKMCIM_02119 | -
Glutathionylspermidine amidase | Glutathionylspermidine + H2O → Reduced glutathione + Spermidine | cytosol | 3.5.1.-, 3.5.1.78 | JBDKMCIM_02119 | -
Arginine succinyltransferase | L-Arginine + Succinyl-CoA → CoA + H+ + N2-Succinyl-L-arginine | cytosol | 2.3.1.109 | JBDKMCIM_03338 | -
Succinylarginine dihydrolase | 2 H2O + 2 H+ + N2-Succinyl-L-arginine → CO2 + 2 Ammonium + N2-Succinyl-L-ornithine | cytosol | 3.5.3.23 | JBDKMCIM_03340 | -
Ornithine Decarboxylase | H+ + Ornithine → CO2 + Putrescine | cytosol | 4.1.1.17 | JBDKMCIM_01532 or JBDKMCIM_04538 | -
Adenosylmethionine decarboxylase | S-Adenosyl-L-methionine + H+ → S-Adenosylmethioninamine + CO2 | cytosol | 4.1.1.50 | JBDKMCIM_02632 | -
Aminopeptidase (pro-gly) | H2O + L-Prolinylglycine → Glycine + L-Proline | cytosol | - | JBDKMCIM_00667 or JBDKMCIM_02003 or JBDKMCIM_02055 or JBDKMCIM_04209 or JBDKMCIM_04572 | -
Arginine decarboxylase | L-Arginine + H+ → Agmatine + CO2 | periplasm | 4.1.1.19 | JBDKMCIM_01171 | -
Carbamoyl-phosphate synthase (glutamine-hydrolysing) | 2 ATP + L-Glutamine + H2O + Bicarbonate → 2 ADP + Carbamoyl phosphate + L-Glutamate + 2 H+ + Phosphate | cytosol | 6.3.5.5 | JBDKMCIM_04321 or JBDKMCIM_04322 or (JBDKMCIM_04321 and JBDKMCIM_04322) | -

Subsystem: Arginine and proline metabolism